One subsystem of Path2Models BMID000000141230, a genome-scale metabolic model of Spirosoma linguale (strain ATCC 33905 / DSM 74 / LMG 10896): 20 reactions and 14 genes.
The model assigns no subsystems; reactions are grouped by the KEGG pathway of their KEGG reaction, so a group may be only a fragment of its pathway. Arrows are two-way because the pipeline did not curate directions.

1. butanoyl-CoA:acetyl-CoA C-butanoyltransferase, EC 2.3.1.155, 2.3.1.16, 2.3.1.9
   CoA + 3-oxohexanoyl-CoA ⇌ acetyl-CoA(4-) + butanoyl-CoA  (intracellular)
   Genes: Slin_2669 or Slin_6110 or Slin_5109

2. Hexanoyl-CoA:acetyl-CoA C-acyltransferase, EC 2.3.1.155, 2.3.1.16, 2.3.1.9
   CoA + 3-oxooctanoyl-CoA ⇌ acetyl-CoA(4-) + hexanoyl-CoA  (intracellular)
   Genes: Slin_5109

3. Octanoyl-CoA:acetyl-CoA C-acyltransferase, EC 2.3.1.155, 2.3.1.16, 2.3.1.9
   CoA + 3-oxodecanoyl-CoA ⇌ acetyl-CoA(4-) + octanoyl-CoA(4-)  (intracellular)
   Genes: Slin_5109

4. Decanoyl-CoA:acetyl-CoA C-acyltransferase, EC 2.3.1.155, 2.3.1.16, 2.3.1.9
   CoA + 3-oxolauroyl-CoA ⇌ acetyl-CoA(4-) + decanoyl-CoA  (intracellular)
   Genes: Slin_5109

5. Lauroyl-CoA:acetyl-CoA C-acyltransferase, EC 2.3.1.155, 2.3.1.16, 2.3.1.9
   CoA + 3-oxotetradecanoyl-CoA ⇌ acetyl-CoA(4-) + lauroyl-CoA(4-)  (intracellular)
   Genes: Slin_5109

6. myristoyl-CoA:acetylCoA C-myristoyltransferase, EC 2.3.1.155, 2.3.1.16, 2.3.1.9
   CoA + 3-oxopalmitoyl-CoA(4-) ⇌ acetyl-CoA(4-) + myristoyl-CoA(4-)  (intracellular)
   Genes: Slin_5109

7. trans-Hex-2-enoyl-CoA reductase, EC 1.3.1.38, 1.3.1.8
   H(+) + NADPH + trans-hex-2-enoyl-CoA ⇌ NADP(+) + hexanoyl-CoA  (intracellular)
   Genes: Slin_1076

8. (S)-hydroxyhexanoyl-CoA:NAD+ oxidoreductase, EC 1.1.1.211, 1.1.1.35
   H(+) + NADH(2-) + 3-oxohexanoyl-CoA ⇌ (S)-3-hydroxyhexanoyl-CoA + NAD(+)  (intracellular)
   Genes: Slin_4424 or Slin_6109

9. (S)-Hydroxyhexanoyl-CoA hydro-lyase, EC 4.2.1.-, 4.2.1.17, 4.2.1.74
   H2O + trans-hex-2-enoyl-CoA ⇌ (S)-3-hydroxyhexanoyl-CoA  (intracellular)
   Genes: Slin_1507 or Slin_6109

10. (S)-hydroxyoctanoyl-CoA:NAD+ oxidoreductase, EC 1.1.1.211, 1.1.1.35
   H(+) + NADH(2-) + 3-oxooctanoyl-CoA ⇌ (S)-3-hydroxyoctanoyl-CoA + NAD(+)  (intracellular)
   Genes: Slin_4424 or Slin_6109

11. (S)-Hydroxyoctanoyl-CoA hydro-lyase, EC 4.2.1.17, 4.2.1.74
   H2O + trans-oct-2-enoyl-CoA ⇌ (S)-3-hydroxyoctanoyl-CoA  (intracellular)
   Genes: Slin_1507 or Slin_6109

12. (S)-hydroxydecanoyl-CoA:NAD+ oxidoreductase, EC 1.1.1.211, 1.1.1.35
   H(+) + NADH(2-) + 3-oxodecanoyl-CoA ⇌ (S)-3-hydroxydecanoyl-CoA + NAD(+)  (intracellular)
   Genes: Slin_4424 or Slin_6109

13. (S)-Hydroxydecanoyl-CoA hydro-lyase, EC 4.2.1.17, 4.2.1.74
   H2O + trans-dec-2-enoyl-CoA ⇌ (S)-3-hydroxydecanoyl-CoA  (intracellular)
   Genes: Slin_1507 or Slin_6109 or MetaCyc_GHKB_630_MONOMER or MetaCyc_GHKB_1513_MONOMER or MetaCyc_GHKB_1567_MONOMER or MetaCyc_GHKB_4419_MONOMER or MetaCyc_GHKB_5686_MONOMER

14. (S)-3-hydroxydodecanoyl-CoA:NAD+ oxidoreductase, EC 1.1.1.211, 1.1.1.35
   H(+) + NADH(2-) + 3-oxolauroyl-CoA ⇌ (S)-3-hydroxylauroyl-CoA + NAD(+)  (intracellular)
   Genes: Slin_4424 or Slin_6109

15. (S)-3-Hydroxydodecanoyl-CoA hydro-lyase, EC 4.2.1.17, 4.2.1.74
   H2O + trans-dodec-2-enoyl-CoA(4-) ⇌ (S)-3-hydroxylauroyl-CoA  (intracellular)
   Genes: Slin_1507 or Slin_6109

16. (S)-3-Hydroxytetradecanoyl-CoA:NAD+ oxidoreductase, EC 1.1.1.211, 1.1.1.35
   H(+) + NADH(2-) + 3-oxotetradecanoyl-CoA ⇌ (S)-3-hydroxytetradecanoyl-CoA + NAD(+)  (intracellular)
   Genes: Slin_4424 or Slin_6109

17. (S)-3-Hydroxytetradecanoyl-CoA hydro-lyase, EC 4.2.1.17, 4.2.1.74
   H2O + trans-tetradec-2-enoyl-CoA ⇌ (S)-3-hydroxytetradecanoyl-CoA  (intracellular)
   Genes: Slin_1507 or Slin_6109

18. (S)-3-Hydroxyhexadecanoyl-CoA:NAD+ oxidoreductase, EC 1.1.1.211, 1.1.1.35
   H(+) + NADH(2-) + 3-oxopalmitoyl-CoA(4-) ⇌ NAD(+) + (S)-3-hydroxypalmitoyl-CoA  (intracellular)
   Genes: Slin_4424 or Slin_6109

19. (S)-3-Hydroxyhexadecanoyl-CoA hydro-lyase, EC 4.2.1.17, 4.2.1.74
   H2O + (E)-hexadec-2-enoyl-CoA ⇌ (S)-3-hydroxypalmitoyl-CoA  (intracellular)
   Genes: Slin_1507 or Slin_6109

20. Palmitoyl-CoA hydrolase, EC 3.1.2.2, 3.1.2.22
   H2O + palmitoyl-CoA ⇌ H(+) + palmitate + CoA  (intracellular)
   Genes: Slin_6500 or Slin_5859

Subsystem: Fatty acid elongation